One subsystem of KBase model GCF_000005825.2, a genome-scale metabolic model of Alkalihalophilus pseudofirmus OF4: 4 reactions and 15 genes.
The model file names no subsystems; reactions are grouped by the subsystem or pathway that their identifiers have in BiGG, VMH, KEGG or MetaCyc, so a group may be only a fragment of its pathway.

- NAD + (S)-3-Hydroxybutyryl-CoA ⇌ NADH + H+ + Acetoacetyl-CoA in the cytosol. (S)-3-Hydroxybutanoyl-CoA:NAD+ oxidoreductase (EC 1.1.1.211, 1.1.1.35), encoded by BPOF4_RS05665 and BPOF4_RS10340 and BPOF4_RS16515.
- 2 Acetyl-CoA ⇌ CoA + Acetoacetyl-CoA in the cytosol. Acetyl-CoA:acetyl-CoA C-acetyltransferase (EC 2.3.1.9), encoded by BPOF4_RS18320 or (BPOF4_RS05525 and BPOF4_RS08095 and BPOF4_RS10345 and BPOF4_RS16510 and BPOF4_RS09560) or (BPOF4_RS05525 and BPOF4_RS08095 and BPOF4_RS10345 and BPOF4_RS16510 and BPOF4_RS09560).
- (S)-3-Hydroxybutyryl-CoA ⇌ H2O + Crotonyl-CoA in the cytosol. (S)-3-Hydroxybutanoyl-CoA hydro-lyase (EC 4.2.1.-, 4.2.1.17, 4.2.1.55), encoded by BPOF4_RS05670 and BPOF4_RS14665 and BPOF4_RS12270 and BPOF4_RS05695 and BPOF4_RS18465.
- Crotonyl-CoA + FADH2 → FAD + H+ + Butyryl-CoA in the cytosol. Butanoyl-CoA:oxygen 2-oxidoreductase (EC 1.3.3.6, 1.3.8.1, 1.3.99.-), encoded by BPOF4_RS03475.

Subsystem: Fatty Acid Degradation